Histidine metabolism in Enterococcus gilvus ATCC BAA 350
Subsystem of EMBL GEMs Enterococcus gilvus ATCC BAA 350, a genome-scale metabolic model of Enterococcus gilvus ATCC BAA 350. It holds 10 reactions and 12 genes.
The model file names no subsystems; reactions are grouped by the subsystem or pathway that their identifiers have in BiGG, VMH, KEGG or MetaCyc, so a group may be only a fragment of its pathway.

- Allantoate + H2O ⇌ (-)-Ureidoglycolate + Urea in the cytosol. Allantoate amidinohydrolase  reversible (EC 3.5.3.4), encoded by WP_010778692.1.
- 1-(5-Phosphoribosyl)-5-[(5-phosphoribosylamino)methylideneamino]imidazole-4-carboxamide ⇌ 5-[(5-phospho-1-deoxyribulos-1-ylamino)methylideneamino]-1-(5-phosphoribosyl)imidazole-4-carboxamide in the cytosol. 1-(5-phosphoribosyl)-5-[(5-phosphoribosylamino)methylideneamino)imidazole-4-carboxamide isomerase (EC 5.3.1.16), encoded by WP_010781499.1.
- L-Glutamine + 5-[(5-phospho-1-deoxyribulos-1-ylamino)methylideneamino]-1-(5-phosphoribosyl)imidazole-4-carboxamide → 5-Amino-1-(5-Phospho-D-ribosyl)imidazole-4-carboxamide + D-erythro-1-(Imidazol-4-yl)glycerol 3-phosphate + L-Glutamate + H+ in the cytosol. Imidazole-glycerol-3-phosphate synthase (EC 4.1.3.-), encoded by WP_010781498.1 and WP_010781500.1.
- D-erythro-1-(Imidazol-4-yl)glycerol 3-phosphate → H2O + 3-(Imidazol-4-yl)-2-oxopropyl phosphate in the cytosol. Imidazoleglycerol-phosphate dehydratase (EC 4.2.1.19), encoded by WP_010781501.1.
- L-Glutamate + 3-(Imidazol-4-yl)-2-oxopropyl phosphate → 2-Oxoglutarate + L-Histidinol phosphate in the cytosol. Histidinol-phosphate transaminase (EC 2.6.1.9), encoded by WP_010781502.1.
- H2O + L-Histidinol phosphate → L-Histidinol + Phosphate in the cytosol. Histidinol-phosphatase (EC 3.1.3.15), encoded by WP_010781496.1.
- H2O + L-Histidinol + 2 NAD+ → 3 H+ + L-Histidine + 2 NADH in the cytosol. Histidinol dehydrogenase (EC 1.1.1.23), encoded by WP_010781503.1.
- ATP + Alpha-D-Ribose 5-phosphate ⇌ AMP + H+ + 5-Phospho-alpha-D-ribose 1-diphosphate in the cytosol. Phosphoribosylpyrophosphate synthetase (EC 2.7.6.1), encoded by EGCR1_RS02205 [WP_010781456_1] or EGCR1_RS13320 [WP_010782088_1].
- ATP + 5-Phospho-alpha-D-ribose 1-diphosphate → Diphosphate + 1-(5-Phosphoribosyl)-ATP in the cytosol. ATP phosphoribosyltransferase (EC 2.4.2.17), encoded by WP_010781504.1.
- H2O + 1-(5-Phosphoribosyl)-ATP → H+ + Diphosphate + 1-(5-Phosphoribosyl)-AMP in the cytosol. Phosphoribosyl-ATP pyrophosphatase (EC 3.6.1.31), encoded by WP_010781497.1.

Genes: WP_010778692.1, WP_010781504.1, WP_010781503.1, WP_010781496.1, WP_010781502.1, WP_010781498.1, WP_010781500.1, WP_010781501.1, WP_010781497.1, WP_010781499.1, EGCR1_RS02205, EGCR1_RS13320